AGORA2 Helicobacter pylori NQ4053: Nucleotide interconversion
Organism: Helicobacter pylori NQ4053
52 reactions and 29 genes.
Reactions are grouped by the subsystem they have in other AGORA2 strains.

1. 2,3-Cyclic UMP 3-nucleotidohydrolase, EC 3.1.4.16
   2,3-cyclic UMP(1-) + H2O => 3-UMP(2-) + H+  (cytoplasm)
   Genes: AYS37_RS00870 or WP_001228609.1

2. 2,3-Cyclic CMP 3-nucleotidohydrolase, EC 3.1.4.16
   2,3-Cyclic CMP + H2O => 3-cmp + H+  (cytoplasm)
   Genes: WP_001228609.1 or AYS37_RS00870

3. 2,3-Cyclic AMP 3-nucleotidohydrolase, EC 3.1.4.16
   2,3-Cyclic AMP + H2O => 3-AMP(2-) + H+  (cytoplasm)
   Genes: WP_001228609.1 or AYS37_RS00870

4. 2,3-Cyclic GMP 3-nucleotidohydrolase, EC 3.1.4.16
   2,3-Cyclic GMP + H2O => 3-GMP + H+  (cytoplasm)
   Genes: WP_001228609.1 or AYS37_RS00870

5. Adenylate Kinase, EC 2.7.4.3
   AMP + ATP <=> 2 ADP  (cytoplasm)
   Genes: 992027.3.569_17.peg

6. adenylate kinase (Inorganic triphosphate), EC 2.7.4.3
   AMP + triphosphate(5-) <=> ADP + Diphosphate  (cytoplasm)
   Genes: AYS37_RS02685 or WP_000811234.1

7. Adentylate Kinase (GTP), EC 2.7.4.10, 2.7.4.4
   AMP + GTP <=> ADP + GDP  (cytoplasm)
   Genes: 992027.3.569_17.peg

8. Adenosine Kinase, EC 2.7.1.20, 2.7.1.74
   Adenosine + ATP => ADP + AMP + H+  (cytoplasm)
   Genes: WP_000601267.1 or AYS37_RS03725

9. 3, 5-Bisphosphate Nucleotidase, EC 3.1.3.7, 3.1.3.97
   H2O + adenosine 3,5-bismonophosphate(4-) => AMP + phosphate  (cytoplasm)

10. Cytidylate Kinase (CMP), EC 2.7.4.14, 2.7.4.25
   ATP + CMP <=> ADP + CDP  (cytoplasm)

11. adenylate kinase (CTP)
   AMP + CTP <=> ADP + CDP  (cytoplasm)
   Genes: 992027.3.569_17.peg

12. Nucleoside-Diphosphate Kinase (ATP:CDP), EC 2.7.4.6
   ATP + CDP <=> ADP + CTP  (cytoplasm)
   Genes: AYS37_RS01325 or WP_000813742.1

13. dCTP deaminase, EC 3.5.4.13
   CTP + H2O + H+ => Ammonium + UTP  (cytoplasm)
   Genes: AYS37_RS05425 or WP_000523106.1

14. CTP Synthase (NH3), EC 6.3.4.2
   ATP + Ammonium + UTP => ADP + CTP + 2 H+ + phosphate  (cytoplasm)
   Genes: AYS37_RS04970

15. Nucleoside-Diphosphate Kinase (ATP:UDP), EC 2.7.4.6
   ATP + UDP <=> ADP + UTP  (cytoplasm)
   Genes: 992027.3.282_16.peg

16. Uridine triphosphate:AMP phosphotransferase, EC 2.7.4.10
   AMP + UTP <=> ADP + UDP  (cytoplasm)
   Genes: 992027.3.569_17.peg

17. Ribonucleoside-Diphosphate Reductase (CDP), EC 1.17.4.1
   CDP + Reduced thioredoxin => dCDP + H2O + Oxidized thioredoxin  (cytoplasm)
   Genes: AYS37_RS05465 or AYS37_RS02970

18. adenylate kinase (dCTP)
   AMP + dCTP <=> ADP + dCDP  (cytoplasm)
   Genes: 992027.3.569_17.peg

19. Nucleoside-Diphosphate Kinase (ATP:dCDP), EC 2.7.4.6
   ATP + dCDP <=> ADP + dCTP  (cytoplasm)
   Genes: AYS37_RS01325 or WP_000813742.1

20. dCTP deaminase, EC 3.5.4.13
   dCTP + H2O + H+ => dUTP + Ammonium  (cytoplasm)
   Genes: WP_000523106.1 or AYS37_RS05425

21. adenylate kinase (dUTP)
   AMP + dUTP <=> ADP + dUDP  (cytoplasm)
   Genes: 992027.3.569_17.peg

22. Nucleoside-Diphosphate Kinase (ATP:dUDP), EC 2.7.4.6
   ATP + dUDP <=> ADP + dUTP  (cytoplasm)
   Genes: AYS37_RS01325 or WP_000813742.1

23. ATP:dUMP Phosphotransferase, EC 3.2.1.18
   ATP + dUMP <=> ADP + dUDP  (cytoplasm)
   Genes: AYS37_RS05110 or WP_000551233.1 or WP_000289717.1

24. Deoxyguanylate Kinase (dGMP:ATP), EC 2.7.4.12, 2.7.4.13, 2.7.4.8
   ATP + dGMP <=> ADP + dGDP  (cytoplasm)
   Genes: WP_000551233.1 or AYS37_RS05110 or AYS37_RS05110 or WP_000551233.1

25. adenylate kinase (dGTP)
   AMP + dGTP <=> ADP + dGDP  (cytoplasm)
   Genes: 992027.3.569_17.peg

26. Nucleoside-Diphosphate Kinase (ATP:dGDP), EC 2.7.4.6
   ATP + dGDP <=> ADP + dGTP  (cytoplasm)
   Genes: AYS37_RS01325 or WP_000813742.1

27. Deoxyuridine Phosphorylase, EC 2.4.2.1, 2.4.2.2, 2.4.2.3, 2.4.2.4
   Deoxyuridine + phosphate <=> 2-Deoxy-D-ribose 1-phosphate + uracil  (cytoplasm)
   Genes: AYS37_RS05920 or WP_000922967.1 or WP_000200507.1 or WP_000725423.1

28. Nucleoside-Diphosphate Kinase (ATP:GDP), EC 2.7.4.6
   ATP + GDP <=> ADP + GTP  (cytoplasm)
   Genes: AYS37_RS01325 or WP_000813742.1

29. Nucleoside-Diphosphate Kinase (ATP:DIDP), EC 2.7.4.6
   ATP + dIDP <=> ADP + dITP(4-)  (cytoplasm)
   Genes: WP_000813742.1

30. Nucleoside-Diphosphate Kinase (ATP:IDP), EC 2.7.4.6
   ATP + IDP(3-) <=> ADP + ITP(3-)  (cytoplasm)
   Genes: AYS37_RS01325 or WP_000813742.1

31. ATP:nucleoside-phosphate phosphotransferase
   ATP + Nucleoside phosphate <=> ADP + Nucleoside diphosphate  (cytoplasm)
   Genes: WP_000551233.1 or AYS37_RS05110

32. guanosine-3,5-bis(diphosphate) 3-diphosphatase, EC 3.1.7.2
   H2O + Guanosine 3,5-bis(diphosphate) => GDP + Diphosphate  (cytoplasm)
   Genes: AYS37_RS03445

33. Purine-Nucleoside Phosphorylase (Adenosine), EC 2.4.2.1
   Adenosine + phosphate <=> Adenine + alpha-D-Ribose 1-phosphate  (cytoplasm)
   Genes: AYS37_RS05920 or WP_000725423.1 or WP_000200507.1 or WP_000922967.1

34. Purine-Nucleoside Phosphorylase (Xanthosine), EC 2.4.2.-, 2.4.2.1
   phosphate + xanthosine <=> alpha-D-Ribose 1-phosphate + Xanthine  (cytoplasm)
   Genes: AYS37_RS05920 or WP_000725423.1 or WP_000200507.1 or WP_000922967.1

35. Ribonucleoside-Diphosphate Reductase (ADP), EC 1.17.4.1
   ADP + Reduced thioredoxin => dADP + H2O + Oxidized thioredoxin  (cytoplasm)
   Genes: AYS37_RS05465 or AYS37_RS02970

36. adenylate kinase (dATP)
   AMP + dATP <=> ADP + dADP  (cytoplasm)
   Genes: 992027.3.569_17.peg

37. guanylate kinase (GMPdATP), EC 2.7.4.8
   dATP + GMP <=> dADP + GDP  (cytoplasm)
   Genes: AYS37_RS05110 or WP_000551233.1

38. Nucleoside-Diphosphate Kinase (ATP:dADP), EC 2.7.4.6
   ATP + dADP <=> ADP + dATP  (cytoplasm)
   Genes: AYS37_RS01325 or WP_000813742.1

39. ATP:AMP Phosphotransferase Ec:2.7.4.11
   ATP + dAMP(2-) <=> ADP + dADP  (cytoplasm)
   Genes: WP_000811234.1 or AYS37_RS02685

40. Ribonucleoside-Diphosphate Reductase (GDP), EC 1.17.4.1
   GDP + Reduced thioredoxin => dGDP + H2O + Oxidized thioredoxin  (cytoplasm)
   Genes: AYS37_RS05465 or AYS37_RS02970

41. Ribonucleoside-Diphosphate Reductase (UDP), EC 1.17.4.1
   Reduced thioredoxin + UDP => dUDP + H2O + Oxidized thioredoxin  (cytoplasm)
   Genes: AYS37_RS05465 or AYS37_RS02970

42. Sulfate Adenylyltransferase, EC 2.7.7.4
   ATP + H+ + sulfate => 5-adenylyl sulfate(2-) + Diphosphate  (cytoplasm)
   Genes: 992027.3.766_11.peg

43. Thymidylate Synthase, EC 2.1.1.45
   dUMP + 5,10-Methylenetetrahydrofolate => 7,8-Dihydrofolate + dTMP  (cytoplasm)

44. DTMP Kinase, EC 2.7.4.12, 2.7.4.13, 2.7.4.9
   ATP + dTMP => ADP + dTDP  (cytoplasm)
   Genes: AYS37_RS07020 or WP_000289717.1

45. adenylate kinase (dTTP)
   AMP + dTTP <=> ADP + dTDP  (cytoplasm)
   Genes: 992027.3.569_17.peg

46. Nucleoside-Diphosphate Kinase (ATP:dTDP), EC 2.7.4.6
   ATP + dTDP <=> ADP + dTTP  (cytoplasm)
   Genes: AYS37_RS01325 or WP_000813742.1

47. UMP Kinase, EC 2.7.4.14, 2.7.4.22, 2.7.4.4
   ATP + UMP <=> ADP + UDP  (cytoplasm)
   Genes: WP_000811234.1 or AYS37_RS02685 or AYS37_RS05110 or WP_000551233.1

48. Adenylosuccinate Synthase, EC 6.3.4.4
   L-aspartate + GTP + IMP => N6-(1,2-Dicarboxyethyl)-AMP + GDP + 2 H+ + phosphate  (cytoplasm)
   Genes: 992027.3.342.peg

49. Guanylate Kinase (GMP:ATP), EC 2.7.4.8
   ATP + GMP <=> ADP + GDP  (cytoplasm)
   Genes: AYS37_RS05110 or WP_000551233.1 or WP_000551233.1 or AYS37_RS05110

50. GMP Reductase, EC 1.7.1.7
   GMP + 2 H+ + NADPH => IMP + NADP+ + Ammonium  (cytoplasm)
   Genes: 992027.3.808.peg

51. IMP Dehydrogenase, EC 1.1.1.205
   H2O + IMP + NAD+ => H+ + NADH + Xanthosine 5-phosphate  (cytoplasm)
   Genes: 992027.3.1108_19.peg

52. GMP Synthase, EC 6.3.5.2
   ATP + L-glutamine + H2O + Xanthosine 5-phosphate => AMP + L-glutamate + GMP + 2 H+ + Diphosphate  (cytoplasm)
   Genes: 992027.3.784_17.peg